A KEGG organism pathway
Organism: Saccharolobus sp. E5-1-F (Prokaryotes > Archaea > Thermoproteota > Saccharolobus)
Genes are placed on KEGG's reference pathway by orthology. The organism may not use every step.

[Reactions]
- 2-Oxo-2,3-dihydrofuran-5-acetate => 3-Oxoadipate. 2-Oxo-2,3-dihydrofuran-5-acetate + H2O <=> 3-Oxoadipate (R02991, EC 3.1.1.24). Catalysed by 3-oxoadipate enol-lactonase: GFS03_11060.
- Cyclohexane-1-carboxylate => trans-4-Hydroxycyclohexanecarboxylate. Cyclohexane-1-carboxylate + 2 Reduced ferredoxin + Oxygen + 2 H+ <=> trans-4-Hydroxycyclohexanecarboxylate + 2 Oxidized ferredoxin + H2O (R13327, EC 1.14.15.40). Catalysed by 3-phenylpropionate/trans-cinnamate dioxygenase ferredoxin reductase component: GFS03_03515, GFS03_03650.
- 2-Maleylacetate => 3-Oxoadipate. 3-Oxoadipate + NAD+ <=> 2-Maleylacetate + NADH + H+ (R02988, EC 1.3.1.32). Catalysed by maleylacetate reductase: GFS03_02970.
- 3-Oxoadipyl-CoA => Succinyl-CoA + Acetyl-CoA. Succinyl-CoA + Acetyl-CoA <=> CoA + 3-Oxoadipyl-CoA (R00829, EC 2.3.1.16). Catalysed by acetyl-CoA acyltransferase: GFS03_03000.
- 2-Maleylacetate => 3-Oxoadipate. 3-Oxoadipate + NADP+ <=> 2-Maleylacetate + NADPH + H+ (R02989, EC 1.3.1.32). Catalysed by maleylacetate reductase: GFS03_02970.
- 2-Carboxy-2,5-dihydro-5-oxofuran-2-acetate <=> 2-Oxo-2,3-dihydrofuran-5-acetate. 2-Carboxy-2,5-dihydro-5-oxofuran-2-acetate <=> 2-Oxo-2,3-dihydrofuran-5-acetate + CO2 (R03470, EC 4.1.1.44). Catalysed by 4-carboxymuconolactone decarboxylase: GFS03_13040.
- Parapyruvate => Pyruvate. Parapyruvate <=> 2 Pyruvate (R00008, EC 4.1.3.17). Catalysed by 4-hydroxy-4-methyl-2-oxoglutarate aldolase: GFS03_05155.
- 3-Oxopimeloyl-CoA => Glutaryl-CoA. 3-Oxopimeloyl-CoA + CoA <=> Glutaryl-CoA + Acetyl-CoA (R05586, EC 2.3.1.16). Catalysed by acetyl-CoA acyltransferase: GFS03_03000.
- Crotonoyl-CoA => (S)-3-Hydroxybutanoyl-CoA. (S)-3-Hydroxybutanoyl-CoA <=> Crotonoyl-CoA + H2O (R03026, EC 4.2.1.17). Catalysed by enoyl-CoA hydratase: GFS03_00940.
- Acetoacetyl-CoA => Acetyl-CoA. 2 Acetyl-CoA <=> CoA + Acetoacetyl-CoA (R00238, EC 2.3.1.16, 2.3.1.9). Catalysed by acetyl-CoA C-acetyltransferase: GFS03_09000, GFS03_13080, GFS03_00595, GFS03_00935, GFS03_02415, GFS03_05945, GFS03_05950; acetyl-CoA acyltransferase: GFS03_03000.
- (1E)-4-Oxobut-1-ene-1,2,4-tricarboxylate => 4-Carboxy-4-hydroxy-2-oxoadipate. 4-Carboxy-4-hydroxy-2-oxoadipate <=> (1E)-4-Oxobut-1-ene-1,2,4-tricarboxylate + H2O (R04478, EC 4.2.1.83). Catalysed by 4-oxalomesaconate hydratase: GFS03_05160.
- 4-Carboxy-4-hydroxy-2-oxoadipate <=> Oxaloacetate + Pyruvate (R00350, EC 4.1.3.17). Catalysed by 4-hydroxy-4-methyl-2-oxoglutarate aldolase: GFS03_05155.

This pathway is Benzoate degradation - Saccharolobus sp. E5-1-F.
KEGG pathway sule00362
Class: Metabolism > Xenobiotics biodegradation and metabolism
